One subsystem of Tepidimicrobiaceae_MAG_03_testmultiplegenomes (TheMEMOLab/SalmonMicrobialGenomeAtlas_SMGA), a genome-scale metabolic model of an organism or community that the file does not name: 8 reactions and 9 genes.
The model file names no subsystems; reactions are grouped by the subsystem or pathway that their identifiers have in BiGG, VMH, KEGG or MetaCyc, so a group may be only a fragment of its pathway.

1. N6 Acetyl LL 2 6 diaminoheptanedioate amidohydrolase, EC 3.5.1.47
   H2O + N6-Acetyl-LL-2,6-diaminoheptanedioate <-> Acetate + LL-2,6-Diaminoheptanedioate  (cytosol)
   Genes: Tepidimicrobiaceae_MAG_03__testmultiplegenomes.RAST.CDS.1412

2. N Succinyl LL 2 6 diaminoheptanedioate amidohydrolase, EC 3.5.1.18
   H2O + N-Succinyl-LL-2,6-diaminoheptanedioate <-> LL-2,6-Diaminoheptanedioate + Succinate  (cytosol)
   Genes: Tepidimicrobiaceae_MAG_03__testmultiplegenomes.RAST.CDS.1508

3. LL 2 6 Diaminoheptanedioate 2 epimerase, EC 5.1.1.7
   LL-2,6-Diaminoheptanedioate <-> 26dap_M  (cytosol)
   Genes: Tepidimicrobiaceae_MAG_03__testmultiplegenomes.RAST.CDS.530

4. meso 2 6 diaminoheptanedioate carboxy lyase L lysine forming, EC 4.1.1.20
   H+ + 26dap_M -> CO2 + L-Lysine  (cytosol)
   Genes: Tepidimicrobiaceae_MAG_03__testmultiplegenomes.RAST.CDS.1410

5. UDP N acetylmuramoyl L alanyl D glutamate L meso 2 6 diaminoheptanedioate gamma ligase ADP forming, EC 6.3.2.13
   ATP + 26dap_M + UDP-N-acetylmuramoyl-L-alanyl-D-glutamate -> H+ + ADP + Phosphate + UDP-N-acetylmuramoyl-L-alanyl-D-gamma-glutamyl-meso-2,6-diaminopimelate  (cytosol)
   Genes: Tepidimicrobiaceae_MAG_03__testmultiplegenomes.RAST.CDS.1249 or Tepidimicrobiaceae_MAG_03__testmultiplegenomes.RAST.CDS.1683

6. UDP N acetylmuramoyl L alanyl D glutamyl meso 2 6 diaminoheptanedioate D alanyl D alanine ligaseADP forming, EC 6.3.2.10, 6.3.2.15
   ATP + D-Alanyl-D-alanine + UDP-N-acetylmuramoyl-L-alanyl-D-gamma-glutamyl-meso-2,6-diaminopimelate -> H+ + ADP + Phosphate + UDP-N-acetylmuramoyl-L-alanyl-D-glutamyl-meso-2,6-diaminopimeloyl-D-alanyl-D-alanine  (cytosol)
   Genes: Tepidimicrobiaceae_MAG_03__testmultiplegenomes.RAST.CDS.1514 or Tepidimicrobiaceae_MAG_03__testmultiplegenomes.RAST.CDS.1499

7. R04336, EC 3.5.99.-
   l2a6o -> H2O + H+ + 2,3,4,5-Tetrahydrodipicolinate  (cytosol)
   Genes: unknown gene

8. L aspartate 4 semialdehyde hydro lyase adding pyruvate and cyclizing 2S 4S 4 hydroxy 2 3 4 5 tetrahydrodipicolinate forming, EC 4.3.3.7
   Pyruvate + L-Aspartate 4-semialdehyde <-> H2O + H+ + 2,3-Dihydrodipicolinate  (cytosol)
   Genes: Tepidimicrobiaceae_MAG_03__testmultiplegenomes.RAST.CDS.229

Genes: Tepidimicrobiaceae_MAG_03__testmultiplegenomes.RAST.CDS.1410, Tepidimicrobiaceae_MAG_03__testmultiplegenomes.RAST.CDS.1412, Tepidimicrobiaceae_MAG_03__testmultiplegenomes.RAST.CDS.1508, Tepidimicrobiaceae_MAG_03__testmultiplegenomes.RAST.CDS.530, Tepidimicrobiaceae_MAG_03__testmultiplegenomes.RAST.CDS.1249, Tepidimicrobiaceae_MAG_03__testmultiplegenomes.RAST.CDS.1683, Tepidimicrobiaceae_MAG_03__testmultiplegenomes.RAST.CDS.1514, Tepidimicrobiaceae_MAG_03__testmultiplegenomes.RAST.CDS.1499, Tepidimicrobiaceae_MAG_03__testmultiplegenomes.RAST.CDS.229

Subsystem: Lysine biosynthesis